2-Acyl-sn-glycero-3-phosphoglycerol (N-C16:1) metabolism (SMP0682989)

Organism: Neisseria subflava
Category: Metabolite Pathway / Metabolic
Propagated by homology from SMP0653539

Summary:
The metabolism of 1-Acyl-sn-glycero-3-phosphoethanolamine compounds represents a tightly coordinated sequence of biosynthetic and degradative processes that connect lipid metabolism with central carbon pathways such as glycolysis. The pathway typically begins with the formation of glycerol 3-phosphate, generated through the NADPH-dependent reduction of dihydroxyacetone phosphate (DHAP) by glycerol-3-phosphate dehydrogenase, linking the lipid pathway to glycolytic intermediates. This glycerol 3-phosphate then serves as a foundational scaffold for phospholipid biosynthesis. In the first acylation step, glycerol-3-phosphate acyltransferase transfers an acyl group from a corresponding acyl-CoA (such as lauroyl-, myristoyl-, or palmitoyl-CoA) to the sn-1 position, producing a lysophosphatidic acid (LysoPA) species. A second acyl chain, typically unsaturated, is added at the sn-2 position by 1-acylglycerol-3-phosphate O-acyltransferase, forming a fully acylated phosphatidic acid (PA). This PA is then activated by CDP-diglyceride synthetase using cytidine triphosphate (CTP) to yield CDP-diacylglycerol (CDP-DG), a key intermediate in the biosynthesis of phospholipids. Through the action of phosphatidylserine synthase, L-serine is incorporated to form phosphatidylserine (PS), which is subsequently decarboxylated by phosphatidylserine decarboxylase to produce phosphatidylethanolamine (PE). This PE can then undergo N-acylation of its ethanolamine headgroup, catalyzed by phospholipase A1, which transfers an additional acyl group (often saturated) from an acyl-CoA to form 1-Acyl-sn-glycero-3-phosphoethanolamine (N-acyl-PE). At this point, the N-acyl-PE molecule may function as a membrane-associated signaling or structural lipid. However, it can also be routed back into central metabolism. Glycerophosphoryl diester phosphodiesterase hydrolyzes the compound to yield 1-acyl-sn-glycerol 3-phosphate, ethanolamine, and a proton. The liberated ethanolamine is further catabolized by ethanolamine ammonia-lyase, which converts it into acetaldehyde and ammonia. Acetaldehyde is then oxidized by acetaldehyde dehydrogenase in the presence of NAD⁺ and Coenzyme A to form acetyl-CoA, a core metabolic intermediate that feeds directly into the TCA cycle or glycolysis via the acetyl-CoA.